One subsystem of Model Exported from COBRA Toolbox (emilpaulitz/PCM), a genome-scale metabolic model of an organism or community that the file does not name: 3 reactions and 1 gene.

reaction | equation | compartment | EC | gene rule | PMID
5-amino-1-(5-phospho-D-ribosyl)imidazole formate-lyase (decarboxylating, 4-amino-2-methyl-5-phosphomethylpyrimidine-forming) | 5-Aminoimidazole ribonucleotide + S-Adenosylmethionine + 1.45132 prot_O82392 => Formate + L-Methionine + H+, proton + CO + 4-Amino-2-methyl-5-(phosphooxymethyl)pyrimidine + 5'-Deoxyadenosine | chloroplast | 4.1.99.17 | At2g29630 | -
5-amino-1-(5-phospho-D-ribosyl)imidazole formate-lyase (decarboxylating, 4-amino-2-methyl-5-phosphomethylpyrimidine-forming) (reversible) | Formate + L-Methionine + H+, proton + CO + 4-Amino-2-methyl-5-(phosphooxymethyl)pyrimidine + 5'-Deoxyadenosine + 0.991049 prot_O82392 => 5-Aminoimidazole ribonucleotide + S-Adenosylmethionine | chloroplast | 4.1.99.17 | At2g29630 | -
ATP:4-amino-2-methyl-5-phosphomethylpyrimidine phosphotransferase | Adenosine 5-triphosphate + 4-Amino-2-methyl-5-(phosphooxymethyl)pyrimidine + 0.447296 prot_standard => Adenosine 5-diphosphate + 2 H+, proton + 4-Amino-5-hydroxymethyl-2-methylpyrimidine diphosphate | chloroplast | 2.7.4.7 | - | -

Subsystem: MetaCyc:4-amino-2-methyl-5-diphosphomethylpyrimidine biosynthesis I